blankName (saracardoso/Metabolic_Models), a genome-scale metabolic model of Homo sapiens: subsystems with one or two reactions

- H+ + heptadecanoyl-CoA + NADPH + O2 -> (10Z)-heptadecenoyl-CoA + 2 H2O + NADP+ in the cytosol. MAR02288 (EC 1.14.19.1), encoded by SCD or SCD5. Closed in the default model.
- H+ + heptadecanoyl-CoA + NADPH + O2 -> 9-heptadecenoyl-CoA + 2 H2O + NADP+ in the cytosol. MAR02289 (EC 1.14.19.1), encoded by SCD or SCD5. Closed in the default model.
Subsystem: Fatty acid desaturation (odd-chain)

- H+ + lipoic acid + NADH -> dihydrolipoate + NAD+ in the cytosol. MAR06397 (EC 1.8.1.4), encoded by DLD. Closed in the default model.
Subsystem: Lipoic acid metabolism

- 10 CoA + 10 H2O + 10 NAD+ + 10 O2 + tricosanoyl-CoA -> 10 acetyl-CoA + 10 H+ + 10 H2O2 + 10 NADH + propanoyl-CoA in the peroxisome. MAR03056, no gene assigned. PMID 16756494. Closed in the default model.
Subsystem: Beta oxidation of odd-chain fatty acids (peroxisomal)

- 2 ATP + CO2 + H2O + NH4+ -> 2 ADP + carbamoyl-phosphate + 3 H+ + Pi in the mitochondria. Carbon-Dioxide:Ammonia Ligase (ADP-Forming, Carbamate-Phosphorylating) (EC 6.3.4.16), encoded by CPS1. PMID 15897806, 175068, 2893372, 3886433, 4347313, 7248316. Closed in the default model.
- 4-aminobutanal <-> 1-pyrroline + H2O in the cytosol. RE0691C, no gene assigned. PMID 10047787, 7040832.
Subsystem: Urea cycle

- monodehydroascorbate -> dehydroascorbic acid + H+ in the cytosol. RE2898C (EC 1.1.1.188), no gene assigned. PMID 11160563. Closed in the default model.
Subsystem: Vitamin C metabolism

- FAD + H2O -> AMP + 2 H+ + FMN in the extracellular. FAD Diphosphatase, encoded by ENPP1. Closed in the default model.
Subsystem: Vitamin B2 metabolism

- H2O + CoA -> Pi + dephospho-CoA in the extracellular. Lysosomal Acid Phosphorylase (CoA), no gene assigned. Closed in the default model.
Subsystem: CoA catabolism

- ATP + CoA + benzoate -> AMP + PPi + Benzoyl Coenzyme A in the mitochondria. Benzoyl Coenzyme A Formation, no gene assigned. PMID 20849615, 23342949.
- glycine + Benzoyl Coenzyme A -> CoA + H+ + hippurate in the mitochondria. Hippurate (Benzoylglycinate) Formation, no gene assigned. PMID 20849615, 23342949.
Subsystem: Hippurate metabolism